One subsystem of Hyphomicrobium-nitrativorans (paromita98/RECONSTRUCTION-OF-GENOME-SCALE-METABOLIC-MODEL), a genome-scale metabolic model of Hyphomicrobium nitrativorans: 34 reactions and 1 gene.

1. sn-Glycerol-3-phosphate:NAD+ 2-oxidoreductase, EC 1.1.1.94
   H+ + NADH + Glycerone-phosphate => NAD + Glycerol-3-phosphate  (cytosol)
   Genes: NC_022997_1_263557_264549
   KEGG R00842; MetaNetX MNXR99876

2. sn-Glycerol-3-phosphate:NADP+ 2-oxidoreductase, EC 1.1.1.94
   H+ + NADPH + Glycerone-phosphate => NADP + Glycerol-3-phosphate  (cytosol)
   Genes: NC_022997_1_263557_264549
   KEGG R00844; MetaNetX MNXR99877

3. Acyl-CoA:2-acyl-sn-glycerol-3-phosphate O-acyltransferase, EC 2.3.1.51
   Acyl-CoA + 2-Acyl-sn-glycerol 3-phosphate => H+ + CoA + 1,2-diacyl-sn-glycerol 3-phosphate  (cytosol)
   KEGG R02242; MetaNetX MNXR107401

4. CTP:phosphatidate cytidyltransferase, EC 2.7.7.41
   CTP + 1,2-diacyl-sn-glycerol 3-phosphate <=> H+ + PPi + CDP-diacylglycerol  (cytosol)
   KEGG R01799; MetaNetX MNXR107177

5. 1-tetradecanoyl-sn-glycerol 3-phosphate O-acyltransferase (n-C12:0), EC 2.3.1.51
   H+ + Dodecanoyl-ACP + 1-dodecanoyl-sn-glycerol 3-phosphate => ACP + 1,2-didodecanoyl-sn-glycerol 3-phosphate  (cytosol)

6. 1-tetradecanoyl-sn-glycerol 3-phosphate O-acyltransferase (n-C14:0), EC 2.3.1.51
   H+ + Myristoyl-ACP + 1-tetradecanoyl-sn-glycerol 3-phosphate <=> ACP + 1,2-ditetradecanoyl-sn-glycerol 3-phosphate  (cytosol)
   MetaNetX MNXR120588

7. CDP-diacylglycerol synthetase (n-C14:0), EC 2.7.7.41
   CTP + 1,2-ditetradecanoyl-sn-glycerol 3-phosphate => H+ + PPi + CDP-1,2-ditetradecanoylglycerol  (cytosol)

8. CDP-diacylglycerol synthetase (n-C12:0), EC 2.7.7.41
   CTP + 1,2-didodecanoyl-sn-glycerol 3-phosphate => H+ + PPi + CDP-1,2-didodecanoylglycerol  (cytosol)

9. 1-tetradec-7-enoyl-sn-glycerol 3-phosphate O-acyltransferase (n-C14:1), EC 2.3.1.51
   Tetradecenoyl-ACP + 1-tetradec-7-enoyl-sn-glycerol 3-phosphate => ACP + 1,2-ditetradec-7-enoyl-sn-glycerol 3-phosphate  (cytosol)

10. CDP-diacylglycerol synthetase (n-C14:1), EC 2.7.7.41
   CTP + 1,2-ditetradec-7-enoyl-sn-glycerol 3-phosphate => H+ + PPi + CDP-1,2-ditetradec-7-enoylglycerol  (cytosol)

11. 1-hexadecanoyl-sn-glycerol 3-phosphate O-acyltransferase (n-C16:0), EC 2.3.1.51
   Palmitoyl-ACP + 1-hexadecanoyl-sn-glycerol 3-phosphate => ACP + 1,2-dihexadecanoyl-sn-glycerol 3-phosphate  (cytosol)

12. CDP-diacylglycerol synthetase (n-C16:0), EC 2.7.7.41
   CTP + 1,2-dihexadecanoyl-sn-glycerol 3-phosphate => H+ + PPi + CDP-1,2-dihexadecanoylglycerol  (cytosol)

13. 1-hexadec-7-enoyl-sn-glycerol 3-phosphate O-acyltransferase (n-C16:1), EC 2.3.1.51
   Hexadecenoyl-ACP + 1-hexadec-9-enoyl-sn-glycerol 3-phosphate => ACP + 1,2-dihexadec-9-enoyl-sn-glycerol 3-phosphate  (cytosol)

14. CDP-diacylglycerol synthetase (n-C16:1), EC 2.7.7.41
   CTP + 1,2-dihexadec-9-enoyl-sn-glycerol 3-phosphate => H+ + PPi + CDP-1,2-dihexadec-9-enoylglycerol  (cytosol)

15. 1-octadecanoyl-sn-glycerol 3-phosphate O-acyltransferase (n-C18:0), EC 2.3.1.51
   H+ + Octadecanoyl-ACP + 1-octadecanoyl-sn-glycerol 3-phosphate => ACP + 1,2-dioctadecanoyl-sn-glycerol 3-phosphate  (cytosol)

16. CDP-diacylglycerol synthetase (n-C18:0), EC 2.7.7.41
   CTP + 1,2-dioctadecanoyl-sn-glycerol 3-phosphate => H+ + PPi + CDP-1,2-dioctadecanoylglycerol  (cytosol)

17. 1-octadec-7-enoyl-sn-glycerol 3-phosphate O-acyltransferase (n-C18:1), EC 2.3.1.51
   Octadecenoyl-ACP + 1-octadec-11-enoyl-sn-glycerol 3-phosphate => ACP + 1,2-dioctadec-11-enoyl-sn-glycerol 3-phosphate  (cytosol)

18. CDP-diacylglycerol synthetase (n-C18:1), EC 2.7.7.41
   CTP + 1,2-dioctadec-11-enoyl-sn-glycerol 3-phosphate => H+ + PPi + CDP-1,2-dioctadec-11-enoylglycerol  (cytosol)

19. palmitoyl-1-acylglycerol-3-phosphate O-acyltransferase, EC 2.3.1.51
   Palmitoyl-CoA + 1-hexadecanoyl-sn-glycerol 3-phosphate => CoA + 1,2-dihexadecanoyl-sn-glycerol 3-phosphate  (cytosol)

20. myristoyl-1-acylglycerol-3-phosphate O-acyltransferase, EC 2.3.1.51
   H+ + Myristoyl-CoA + 1-tetradecanoyl-sn-glycerol 3-phosphate => CoA + 1,2-ditetradecanoyl-sn-glycerol 3-phosphate  (cytosol)
   MetaNetX MNXR120587

21. stearoyl-1-acylglycerol-3-phosphate O-acyltransferase, EC 2.3.1.51
   H+ + strcoa + 1-octadecanoyl-sn-glycerol 3-phosphate => CoA + 1,2-dioctadecanoyl-sn-glycerol 3-phosphate  (cytosol)

22. isoheptadecanoyl-1-acylglycerol-3-phosphate O-acyltransferase, EC 2.3.1.51
   fa11coa + 1-isoheptadecanoyl-sn-glycerol 3-phosphate => H+ + CoA + 1,2-diisoheptadecanoyl-sn-glycerol 3-phosphate  (cytosol)

23. isoheptadecanoyl-phosphatidate cytidylyltransferase, EC 2.7.7.41
   CTP + 1,2-diisoheptadecanoyl-sn-glycerol 3-phosphate <=> H+ + PPi + CDP-1,2-diisoheptadecanoylglycerol  (cytosol)

24. anteisoheptadecanoyl-1-acylglycerol-3-phosphate O-acyltransferase, EC 2.3.1.51
   fa12coa + 1-anteisoheptadecanoyl-sn-glycerol 3-phosphate => H+ + CoA + 1,2-dianteisoheptadecanoyl-sn-glycerol 3-phosphate  (cytosol)

25. anteisoheptadecanoyl-phosphatidate cytidylyltransferase, EC 2.7.7.41
   CTP + 1,2-dianteisoheptadecanoyl-sn-glycerol 3-phosphate <=> H+ + PPi + CDP-1,2-dianteisoheptadecanoylglycerol  (cytosol)

26. isotetradecanoyl-1-acylglycerol-3-phosphate O-acyltransferase, EC 2.3.1.51
   fa1coa + 1-isotetradecanoyl-sn-glycerol 3-phosphate => H+ + CoA + 1,2-diisotetradecanoyl-sn-glycerol 3-phosphate  (cytosol)

27. isotetradecanoyl-phosphatidate cytidylyltransferase, EC 2.7.7.41
   CTP + 1,2-diisotetradecanoyl-sn-glycerol 3-phosphate <=> H+ + PPi + CDP-1,2-diisotetradecanoylglycerol  (cytosol)

28. isopentadecanoyl-1-acylglycerol-3-phosphate O-acyltransferase, EC 2.3.1.51
   fa3coa + 1-isopentadecanoyl-sn-glycerol 3-phosphate => H+ + CoA + 1,2-diisopentadecanoyl-sn-glycerol 3-phosphate  (cytosol)

29. isopentadecanoyl-phosphatidate cytidylyltransferase, EC 2.7.7.41
   CTP + 1,2-diisopentadecanoyl-sn-glycerol 3-phosphate <=> H+ + PPi + CDP-1,2-diisopentadecanoylglycerol  (cytosol)

30. anteisopentadecanoyl-1-acylglycerol-3-phosphate O-acyltransferase, EC 2.3.1.51
   fa4coa + 1-anteisopentadecanoyl-sn-glycerol 3-phosphate => H+ + CoA + 1,2-dianteisopentadecanoyl-sn-glycerol 3-phosphate  (cytosol)

31. anteisopentadecanoyl-phosphatidate cytidylyltransferase, EC 2.7.7.41
   CTP + 1,2-dianteisopentadecanoyl-sn-glycerol 3-phosphate <=> H+ + PPi + CDP-1,2-dianteisopentadecanoylglycerol  (cytosol)

32. isohexadecanoyl-1-acylglycerol-3-phosphate O-acyltransferase, EC 2.3.1.51
   fa6coa + 1-isohexadecanoyl-sn-glycerol 3-phosphate => H+ + CoA + 1,2-diisohexadecanoyl-sn-glycerol 3-phosphate  (cytosol)

33. isohexadecanoyl-phosphatidate cytidylyltransferase, EC 2.7.7.41
   CTP + 1,2-diisohexadecanoyl-sn-glycerol 3-phosphate <=> H+ + PPi + CDP-1,2-diisohexadecanoylglycerol  (cytosol)

34. CDP-2-O-(3'-hydroxy)geranyl-3-O-geranyl-sn-glycerol synthase, EC 2.7.7.41
   CTP + 2-O-(3’-hydroxy)geranyl-3-O-geranyl-sn-glycerol => PPi + CDP-2-O-(3’-hydroxy)geranyl-3-O-geranyl-sn-glycerol  (cytosol)

Subsystem: CDP-diacylglycerol biosynthesis I